Fatty acid elongation (even-chain) in Homo sapiens
Subsystem of ecModel_batch (SysBioChalmers/EnzymeConstrained_humanModels), a genome-scale metabolic model of Homo sapiens. It holds 60 reactions and 10 genes.

1. (arm) (arm_HMR_2190)
   H+ + malonyl-CoA + palmitoyl-CoA → pmet_HMR_2190  (cytosol)
   Genes: ELOVL5 or ELOVL1 or ELOVL7 or ELOVL6

2. (No1) (HMR_2190No1)
   0.00010288 prot_Q9NYP7 [extracellular] + pmet_HMR_2190 [cytosol] → 3-oxooctadecanoyl-CoA [cytosol] + CO2 [cytosol] + CoA [cytosol]
   Genes: ELOVL5

3. (No1) (HMR_2191No1)
   3-oxooctadecanoyl-CoA [cytosol] + H+ [cytosol] + NADPH [cytosol] + 4.7893e-05 prot_Q53GQ0 [extracellular] → 3-hydroxyoctadecanoyl-CoA [cytosol] + NADP+ [cytosol]
   Genes: HSD17B12

4. (arm) (arm_HMR_2193)
   3-hydroxyoctadecanoyl-CoA → pmet_HMR_2193  (cytosol)
   Genes: HACD3 or HIGD2A or HACD1 or HACD2

5. (No1) (HMR_2193No1)
   6.6138e-11 prot_Q9P035 [extracellular] + pmet_HMR_2193 [cytosol] → (2E)-octadecenoyl-CoA [cytosol] + H2O [cytosol]
   Genes: HACD3

6. (No1) (HMR_2194No1)
   (2E)-octadecenoyl-CoA [cytosol] + H+ [cytosol] + NADPH [cytosol] + 0.0016244 prot_Q9NZ01 [extracellular] → NADP+ [cytosol] + stearoyl-CoA [cytosol]
   Genes: TECR

7. (arm) (arm_HMR_2201)
   H+ + malonyl-CoA + stearoyl-CoA → pmet_HMR_2201  (cytosol)
   Genes: ELOVL5 or ELOVL1 or ELOVL7 or ELOVL6

8. (No1) (HMR_2201No1)
   0.00010288 prot_Q9NYP7 [extracellular] + pmet_HMR_2201 [cytosol] → 3-oxoeicosanoyl-CoA [cytosol] + CO2 [cytosol] + CoA [cytosol]
   Genes: ELOVL5

9. (No1) (HMR_2202No1)
   3-oxoeicosanoyl-CoA [cytosol] + H+ [cytosol] + NADPH [cytosol] + 4.7893e-05 prot_Q53GQ0 [extracellular] → 3-hydroxyeicosanoyl-CoA [cytosol] + NADP+ [cytosol]
   Genes: HSD17B12

10. (arm) (arm_HMR_2203)
   3-hydroxyeicosanoyl-CoA → pmet_HMR_2203  (cytosol)
   Genes: HACD3 or HIGD2A or HACD1 or HACD2

11. (No1) (HMR_2203No1)
   6.6138e-11 prot_Q9P035 [extracellular] + pmet_HMR_2203 [cytosol] → (2E)-eicosenoyl-CoA [cytosol] + H2O [cytosol]
   Genes: HACD3

12. (No1) (HMR_2204No1)
   (2E)-eicosenoyl-CoA [cytosol] + H+ [cytosol] + NADPH [cytosol] + 0.0016244 prot_Q9NZ01 [extracellular] → eicosanoyl-CoA [cytosol] + NADP+ [cytosol]
   Genes: TECR

13. (arm) (arm_HMR_2205)
   eicosanoyl-CoA + H+ + malonyl-CoA → pmet_HMR_2205  (cytosol)
   Genes: ELOVL5 or ELOVL1 or ELOVL7 or ELOVL6

14. (No1) (HMR_2205No1)
   0.00010288 prot_Q9NYP7 [extracellular] + pmet_HMR_2205 [cytosol] → 3-oxodocosanoyl-CoA [cytosol] + CO2 [cytosol] + CoA [cytosol]
   Genes: ELOVL5

15. (No1) (HMR_2208No1)
   3-oxodocosanoyl-CoA [cytosol] + H+ [cytosol] + NADPH [cytosol] + 4.7893e-05 prot_Q53GQ0 [extracellular] → 3-hydroxydocosanoyl-CoA [cytosol] + NADP+ [cytosol]
   Genes: HSD17B12

16. (arm) (arm_HMR_2209)
   3-hydroxydocosanoyl-CoA → pmet_HMR_2209  (cytosol)
   Genes: HACD3 or HIGD2A or HACD1 or HACD2

17. (No1) (HMR_2209No1)
   6.6138e-11 prot_Q9P035 [extracellular] + pmet_HMR_2209 [cytosol] → (2E)-docosenoyl-CoA [cytosol] + H2O [cytosol]
   Genes: HACD3

18. (No1) (HMR_2210No1)
   (2E)-docosenoyl-CoA [cytosol] + H+ [cytosol] + NADPH [cytosol] + 0.0016244 prot_Q9NZ01 [extracellular] → docosanoyl-CoA [cytosol] + NADP+ [cytosol]
   Genes: TECR

19. (arm) (arm_HMR_2211)
   docosanoyl-CoA + H+ + malonyl-CoA → pmet_HMR_2211  (cytosol)
   Genes: ELOVL5 or ELOVL1 or ELOVL7 or ELOVL6

20. (No1) (HMR_2211No1)
   0.00010288 prot_Q9NYP7 [extracellular] + pmet_HMR_2211 [cytosol] → 3-oxotetracosanoyl-CoA [cytosol] + CO2 [cytosol] + CoA [cytosol]
   Genes: ELOVL5

21. (No1) (HMR_2212No1)
   3-oxotetracosanoyl-CoA [cytosol] + H+ [cytosol] + NADPH [cytosol] + 4.7893e-05 prot_Q53GQ0 [extracellular] → 3-hydroxytetracosanoyl-CoA [cytosol] + NADP+ [cytosol]
   Genes: HSD17B12

22. (arm) (arm_HMR_2213)
   3-hydroxytetracosanoyl-CoA → pmet_HMR_2213  (cytosol)
   Genes: HACD3 or HIGD2A or HACD1 or HACD2

23. (No1) (HMR_2213No1)
   6.6138e-11 prot_Q9P035 [extracellular] + pmet_HMR_2213 [cytosol] → (2E)-tetracosenoyl-CoA [cytosol] + H2O [cytosol]
   Genes: HACD3

24. (No1) (HMR_2214No1)
   (2E)-tetracosenoyl-CoA [cytosol] + H+ [cytosol] + NADPH [cytosol] + 0.0016244 prot_Q9NZ01 [extracellular] → NADP+ [cytosol] + tetracosanoyl-CoA [cytosol]
   Genes: TECR

25. (arm) (arm_HMR_2215)
   H+ + malonyl-CoA + tetracosanoyl-CoA → pmet_HMR_2215  (cytosol)
   Genes: ELOVL5 or ELOVL1 or ELOVL7 or ELOVL6

26. (No1) (HMR_2215No1)
   0.00010288 prot_Q9NYP7 [extracellular] + pmet_HMR_2215 [cytosol] → 3-oxohexacosanoyl-CoA [cytosol] + CO2 [cytosol] + CoA [cytosol]
   Genes: ELOVL5

27. (No1) (HMR_2217No1)
   3-oxohexacosanoyl-CoA [cytosol] + H+ [cytosol] + NADPH [cytosol] + 4.7893e-05 prot_Q53GQ0 [extracellular] → 3-hydroxyhexacosanoyl-CoA [cytosol] + NADP+ [cytosol]
   Genes: HSD17B12

28. (arm) (arm_HMR_2218)
   3-hydroxyhexacosanoyl-CoA → pmet_HMR_2218  (cytosol)
   Genes: HACD3 or HIGD2A or HACD1 or HACD2

29. (No1) (HMR_2218No1)
   6.6138e-11 prot_Q9P035 [extracellular] + pmet_HMR_2218 [cytosol] → (2E)-hexacosenoyl-CoA [cytosol] + H2O [cytosol]
   Genes: HACD3

30. (No1) (HMR_2219No1)
   (2E)-hexacosenoyl-CoA [cytosol] + H+ [cytosol] + NADPH [cytosol] + 0.0016244 prot_Q9NZ01 [extracellular] → hexacosanoyl-CoA [cytosol] + NADP+ [cytosol]
   Genes: TECR

31. (No2) (HMR_2218No2)
   6.6138e-11 prot_Q9BW72 [extracellular] + pmet_HMR_2218 [cytosol] → (2E)-hexacosenoyl-CoA [cytosol] + H2O [cytosol]
   Genes: HIGD2A

32. (No3) (HMR_2218No3)
   6.6138e-11 prot_B0YJ81 [extracellular] + pmet_HMR_2218 [cytosol] → (2E)-hexacosenoyl-CoA [cytosol] + H2O [cytosol]
   Genes: HACD1

33. (No4) (HMR_2218No4)
   6.6138e-11 prot_Q6Y1H2 [extracellular] + pmet_HMR_2218 [cytosol] → (2E)-hexacosenoyl-CoA [cytosol] + H2O [cytosol]
   Genes: HACD2

34. (No2) (HMR_2215No2)
   0.00010288 prot_Q9BW60 [extracellular] + pmet_HMR_2215 [cytosol] → 3-oxohexacosanoyl-CoA [cytosol] + CO2 [cytosol] + CoA [cytosol]
   Genes: ELOVL1

35. (No3) (HMR_2215No3)
   0.00010288 prot_A1L3X0 [extracellular] + pmet_HMR_2215 [cytosol] → 3-oxohexacosanoyl-CoA [cytosol] + CO2 [cytosol] + CoA [cytosol]
   Genes: ELOVL7

36. (No4) (HMR_2215No4)
   0.00010288 prot_Q9H5J4 [extracellular] + pmet_HMR_2215 [cytosol] → 3-oxohexacosanoyl-CoA [cytosol] + CO2 [cytosol] + CoA [cytosol]
   Genes: ELOVL6

37. (No2) (HMR_2213No2)
   6.6138e-11 prot_Q9BW72 [extracellular] + pmet_HMR_2213 [cytosol] → (2E)-tetracosenoyl-CoA [cytosol] + H2O [cytosol]
   Genes: HIGD2A

38. (No3) (HMR_2213No3)
   6.6138e-11 prot_B0YJ81 [extracellular] + pmet_HMR_2213 [cytosol] → (2E)-tetracosenoyl-CoA [cytosol] + H2O [cytosol]
   Genes: HACD1

39. (No4) (HMR_2213No4)
   6.6138e-11 prot_Q6Y1H2 [extracellular] + pmet_HMR_2213 [cytosol] → (2E)-tetracosenoyl-CoA [cytosol] + H2O [cytosol]
   Genes: HACD2

40. (No2) (HMR_2211No2)
   0.00010288 prot_Q9BW60 [extracellular] + pmet_HMR_2211 [cytosol] → 3-oxotetracosanoyl-CoA [cytosol] + CO2 [cytosol] + CoA [cytosol]
   Genes: ELOVL1

41. (No3) (HMR_2211No3)
   0.00010288 prot_A1L3X0 [extracellular] + pmet_HMR_2211 [cytosol] → 3-oxotetracosanoyl-CoA [cytosol] + CO2 [cytosol] + CoA [cytosol]
   Genes: ELOVL7

42. (No4) (HMR_2211No4)
   0.00010288 prot_Q9H5J4 [extracellular] + pmet_HMR_2211 [cytosol] → 3-oxotetracosanoyl-CoA [cytosol] + CO2 [cytosol] + CoA [cytosol]
   Genes: ELOVL6

43. (No2) (HMR_2209No2)
   6.6138e-11 prot_Q9BW72 [extracellular] + pmet_HMR_2209 [cytosol] → (2E)-docosenoyl-CoA [cytosol] + H2O [cytosol]
   Genes: HIGD2A

44. (No3) (HMR_2209No3)
   6.6138e-11 prot_B0YJ81 [extracellular] + pmet_HMR_2209 [cytosol] → (2E)-docosenoyl-CoA [cytosol] + H2O [cytosol]
   Genes: HACD1

45. (No4) (HMR_2209No4)
   6.6138e-11 prot_Q6Y1H2 [extracellular] + pmet_HMR_2209 [cytosol] → (2E)-docosenoyl-CoA [cytosol] + H2O [cytosol]
   Genes: HACD2

46. (No2) (HMR_2205No2)
   0.00010288 prot_Q9BW60 [extracellular] + pmet_HMR_2205 [cytosol] → 3-oxodocosanoyl-CoA [cytosol] + CO2 [cytosol] + CoA [cytosol]
   Genes: ELOVL1

47. (No3) (HMR_2205No3)
   0.00010288 prot_A1L3X0 [extracellular] + pmet_HMR_2205 [cytosol] → 3-oxodocosanoyl-CoA [cytosol] + CO2 [cytosol] + CoA [cytosol]
   Genes: ELOVL7

48. (No4) (HMR_2205No4)
   0.00010288 prot_Q9H5J4 [extracellular] + pmet_HMR_2205 [cytosol] → 3-oxodocosanoyl-CoA [cytosol] + CO2 [cytosol] + CoA [cytosol]
   Genes: ELOVL6

49. (No2) (HMR_2203No2)
   6.6138e-11 prot_Q9BW72 [extracellular] + pmet_HMR_2203 [cytosol] → (2E)-eicosenoyl-CoA [cytosol] + H2O [cytosol]
   Genes: HIGD2A

50. (No3) (HMR_2203No3)
   6.6138e-11 prot_B0YJ81 [extracellular] + pmet_HMR_2203 [cytosol] → (2E)-eicosenoyl-CoA [cytosol] + H2O [cytosol]
   Genes: HACD1

51. (No4) (HMR_2203No4)
   6.6138e-11 prot_Q6Y1H2 [extracellular] + pmet_HMR_2203 [cytosol] → (2E)-eicosenoyl-CoA [cytosol] + H2O [cytosol]
   Genes: HACD2

52. (No2) (HMR_2201No2)
   0.00010288 prot_Q9BW60 [extracellular] + pmet_HMR_2201 [cytosol] → 3-oxoeicosanoyl-CoA [cytosol] + CO2 [cytosol] + CoA [cytosol]
   Genes: ELOVL1

53. (No3) (HMR_2201No3)
   0.00010288 prot_A1L3X0 [extracellular] + pmet_HMR_2201 [cytosol] → 3-oxoeicosanoyl-CoA [cytosol] + CO2 [cytosol] + CoA [cytosol]
   Genes: ELOVL7

54. (No4) (HMR_2201No4)
   0.00010288 prot_Q9H5J4 [extracellular] + pmet_HMR_2201 [cytosol] → 3-oxoeicosanoyl-CoA [cytosol] + CO2 [cytosol] + CoA [cytosol]
   Genes: ELOVL6

55. (No2) (HMR_2193No2)
   6.6138e-11 prot_Q9BW72 [extracellular] + pmet_HMR_2193 [cytosol] → (2E)-octadecenoyl-CoA [cytosol] + H2O [cytosol]
   Genes: HIGD2A

56. (No3) (HMR_2193No3)
   6.6138e-11 prot_B0YJ81 [extracellular] + pmet_HMR_2193 [cytosol] → (2E)-octadecenoyl-CoA [cytosol] + H2O [cytosol]
   Genes: HACD1

57. (No4) (HMR_2193No4)
   6.6138e-11 prot_Q6Y1H2 [extracellular] + pmet_HMR_2193 [cytosol] → (2E)-octadecenoyl-CoA [cytosol] + H2O [cytosol]
   Genes: HACD2

58. (No2) (HMR_2190No2)
   0.00010288 prot_Q9BW60 [extracellular] + pmet_HMR_2190 [cytosol] → 3-oxooctadecanoyl-CoA [cytosol] + CO2 [cytosol] + CoA [cytosol]
   Genes: ELOVL1

59. (No3) (HMR_2190No3)
   0.00010288 prot_A1L3X0 [extracellular] + pmet_HMR_2190 [cytosol] → 3-oxooctadecanoyl-CoA [cytosol] + CO2 [cytosol] + CoA [cytosol]
   Genes: ELOVL7

60. (No4) (HMR_2190No4)
   0.00010288 prot_Q9H5J4 [extracellular] + pmet_HMR_2190 [cytosol] → 3-oxooctadecanoyl-CoA [cytosol] + CO2 [cytosol] + CoA [cytosol]
   Genes: ELOVL6

Genes: ELOVL5, ELOVL1, ELOVL7, ELOVL6, HSD17B12, HACD3, HIGD2A, HACD1, HACD2, TECR